# Cardiolipin Biosynthesis CL(i-14:0/i-20:0/i-21:0/25:0) (SMP0528705)

Organism: Mus musculus
Category: Metabolite Pathway / Metabolic

## Description
Cardiolipin (CL) is an important component of the inner mitochondrial membrane where it constitutes about 20% of the total lipid composition. It is essential for the optimal function of numerous enzymes that are involved in mitochondrial energy metabolism (Wikipedia). Cardiolipin biosynthesis occurs mainly in the mitochondria, but there also exists an alternative synthesis route for CDP-diacylglycerol that takes place in the endoplasmic reticulum. This second route may supplement this pathway. All membrane-localized enzymes are coloured dark green in the image. First, dihydroxyacetone phosphate (or glycerone phosphate) from glycolysis is used by the cytosolic enzyme glycerol-3-phosphate dehydrogenase [NAD(+)] to synthesize sn-glycerol 3-phosphate. Second, the mitochondrial outer membrane enzyme glycerol-3-phosphate acyltransferase esterifies an acyl-group to the sn-1 position of sn-glycerol 3-phosphate to form 1-acyl-sn-glycerol 3-phosphate (lysophosphatidic acid or LPA). Third, the enzyme 1-acyl-sn-glycerol-3-phosphate acyltransferase converts LPA into phosphatidic acid (PA or 1,2-diacyl-sn-glycerol 3-phosphate) by esterifying an acyl-group to the sn-2 position of the glycerol backbone. PA is then transferred to the inner mitochondrial membrane to continue cardiolipin synthesis. Fourth, magnesium-dependent phosphatidate cytidylyltransferase catalyzes the conversion of PA into CDP-diacylglycerol. Fifth, CDP-diacylglycerol--glycerol-3-phosphate 3-phosphatidyltransferase synthesizes phosphatidylglycerophosphate (PGP). Sixth, phosphatidylglycerophosphatase and protein-tyrosine phosphatase dephosphorylates PGP to form phosphatidylglycerol (PG). Last, cardiolipin synthase catalyzes the synthesis of cardiolipin by transferring a phosphatidyl group from a second CDP-diacylglycerol to PG. It requires a divalent metal cation cofactor.

## Reactions among these elements
1. Dihydroxyacetone phosphate + NADH => Glycerol 3-phosphate + NAD; catalyst: Glycerol-3-phosphate dehydrogenase [NAD(+)], cytoplasmic (Gpd1)
2. Isotetradecanoyl-CoA + Glycerol 3-phosphate => Coenzyme A + LysoPA(i-14:0/0:0); catalyst: Glycerol-3-phosphate acyltransferase

## Proteins
Glycerol-3-phosphate dehydrogenase [NAD(+)], cytoplasmic (Gpd1, P13707); Glycerol-3-phosphate dehydrogenase [NAD(+)], cytoplasmic (Gpd1, Q5DTS5); 1-Acyl-sn-glycerol-3-phosphate acyltransferase epsilon (Agpat5, Q9D1E8); 1-acyl-sn-glycerol-3-phosphate acyltransferase epsilon (Agpat5, Q8CGN6); Phosphatidate cytidylyltransferase 2 (Cds2, Q99L43); Phosphatidate cytidylyltransferase 2 (Cds2, Q6NSU1); CDP-diacylglycerol--glycerol-3-phosphate 3-phosphatidyltransferase, mitochondrial (Pgs1, Q8BHF7); CDP-diacylglycerol--glycerol-3-phosphate 3-phosphatidyltransferase, mitochondrial (Pgs1, Q8R4R7); Phosphatidylglycerophosphatase and protein-tyrosine phosphatase 1 (Ptpmt1, Q66GT5); Phosphatidylglycerophosphatase and protein-tyrosine phosphatase 1 (Ptpmt1, Q9D622); Glycerol-3-phosphate acyltransferase; Cardiolipin synthase

## Genes in the diagram
Gpam, Crls1

## Metabolites
CDP-DG(i-14:0/i-20:0); Coenzyme A; Cytidine monophosphate; Cytidine triphosphate; Dihydroxyacetone phosphate; Glycerol 3-phosphate; Hydrogen Ion; Isoeicosanoyl-CoA; Isotetradecanoyl-CoA; LysoPA(i-14:0/0:0); NAD; NADH; PG(16:0/16:0); Phosphate; Pyrophosphate; Water

## References
PMID 3027100, PMID 3755721, PMID 3015943, PMID 1721057, PMID 16682971, PMID 16141072